Glycerophospholipid metabolism in Clostridium scindens ATCC 35704 (part 2 of 2)
Subsystem of AGORA 1.03 Clostridium scindens ATCC 35704, a genome-scale metabolic model of Clostridium scindens ATCC 35704. It holds 164 reactions and 21 genes.

82. 1-tetradecanoyl-sn-glycerol 3-phosphate O-acyltransferase (n-C14:0), EC 2.3.1.51
   1-tetradecanoyl-sn-glycerol 3-phosphate + Myristoyl-ACP (n-C14:0ACP) => acyl carrier protein + 1,2-ditetradecanoyl-sn-glycerol 3-phosphate  (cytosol)
   Genes: 411468.9.peg.2205 or 411468.9.peg.2915

83. Lysophospholipase L1 (2-acylglycerophosphotidate, n-C14:0)
   1-tetradecanoyl-sn-glycerol 3-phosphate + Water => Glycerol 3-phosphate + proton + tetradecanoate (n-C14:0)  (cytosol)
   Genes: 411468.9.peg.3604 or 411468.9.peg.749

84. glycerol-3-phosphate acyltransferase (C14:1), EC 2.3.1.15
   Glycerol 3-phosphate + cis-tetradec-7-enoyl-[acyl-carrier protein] (n-C14:1) => 1-tetradec-7-enoyl-sn-glycerol 3-phosphate + acyl carrier protein  (cytosol)
   Genes: 411468.9.peg.1317 and 411468.9.peg.1379

85. 1-tetradec-7-enoyl-sn-glycerol 3-phosphate O-acyltransferase (n-C14:1), EC 2.3.1.51
   1-tetradec-7-enoyl-sn-glycerol 3-phosphate + cis-tetradec-7-enoyl-[acyl-carrier protein] (n-C14:1) => acyl carrier protein + 1,2-ditetradec-7-enoyl-sn-glycerol 3-phosphate  (cytosol)
   Genes: 411468.9.peg.2205 or 411468.9.peg.2915

86. CDP-diacylglycerol synthetase (n-C14:1), EC 2.7.7.41
   CTP + proton + 1,2-ditetradec-7-enoyl-sn-glycerol 3-phosphate => CDP-1,2-ditetradec-7-enoylglycerol + Diphosphate  (cytosol)
   Genes: 411468.9.peg.2275

87. Phosphatidylglycerol synthase (n-C14:1)
   CDP-1,2-ditetradec-7-enoylglycerol + Glycerol 3-phosphate => CMP + proton + Phosphatidylglycerophosphate (ditetradec-7-enoyl, n-C14:1)  (cytosol)
   Genes: 411468.9.peg.1351 or 411468.9.peg.3335

88. Phosphatidylserine syntase (n-C14:1)
   CDP-1,2-ditetradec-7-enoylglycerol + L-serine => CMP + proton + phosphatidylserine (ditetradec-7-enoyl, n-C14:1)  (cytosol)
   Genes: 411468.9.peg.1889

89. Phosphatidylserine decarboxylase (n-C14:1)
   proton + phosphatidylserine (ditetradec-7-enoyl, n-C14:1) => carbon dioxide + phosphatidylethanolamine (ditetradec-7-enoyl, n-C14:1)  (cytosol)
   Genes: 411468.9.peg.1888

90. Lysophospholipase L1 (2-acylglycerophosphotidate, n-C14:1)
   1-tetradec-7-enoyl-sn-glycerol 3-phosphate + Water => Glycerol 3-phosphate + proton + tetradecenoate (n-C14:1)  (cytosol)
   Genes: 411468.9.peg.3604 or 411468.9.peg.749

91. glycerol-3-phosphate acyltransferase (C16:0), EC 2.3.1.15
   Glycerol 3-phosphate + Palmitoyl-ACP (n-C16:0ACP) => 1-hexadecanoyl-sn-glycerol 3-phosphate + acyl carrier protein  (cytosol)
   Genes: 411468.9.peg.1317 and 411468.9.peg.1379

92. 1-hexadecanoyl-sn-glycerol 3-phosphate O-acyltransferase (n-C16:0), EC 2.3.1.51
   1-hexadecanoyl-sn-glycerol 3-phosphate + Palmitoyl-ACP (n-C16:0ACP) => acyl carrier protein + 1,2-dihexadecanoyl-sn-glycerol 3-phosphate  (cytosol)
   Genes: 411468.9.peg.2205 or 411468.9.peg.2915

93. Lysophospholipase L1 (2-acylglycerophosphotidate, n-C16:0)
   1-hexadecanoyl-sn-glycerol 3-phosphate + Water => Glycerol 3-phosphate + proton + Hexadecanoate (n-C16:0)  (cytosol)
   Genes: 411468.9.peg.3604 or 411468.9.peg.749

94. glycerol-3-phosphate acyltransferase (C16:1), EC 2.3.1.15
   Glycerol 3-phosphate + cis-hexadec-9-enoyl-[acyl-carrier protein] (n-C16:1) => 1-hexadec-9-enoyl-sn-glycerol 3-phosphate + acyl carrier protein  (cytosol)
   Genes: 411468.9.peg.1317 and 411468.9.peg.1379

95. 1-hexadec-7-enoyl-sn-glycerol 3-phosphate O-acyltransferase (n-C16:1), EC 2.3.1.51
   1-hexadec-9-enoyl-sn-glycerol 3-phosphate + cis-hexadec-9-enoyl-[acyl-carrier protein] (n-C16:1) => acyl carrier protein + 1,2-dihexadec-9-enoyl-sn-glycerol 3-phosphate  (cytosol)
   Genes: 411468.9.peg.2205 or 411468.9.peg.2915

96. CDP-diacylglycerol synthetase (n-C16:1), EC 2.7.7.41
   CTP + proton + 1,2-dihexadec-9-enoyl-sn-glycerol 3-phosphate => CDP-1,2-dihexadec-9-enoylglycerol + Diphosphate  (cytosol)
   Genes: 411468.9.peg.2275

97. Phosphatidylglycerol synthase (n-C16:1), EC 2.7.8.5
   CDP-1,2-dihexadec-9-enoylglycerol + Glycerol 3-phosphate => CMP + proton + Phosphatidylglycerophosphate (dihexadec-9-enoyl, n-C16:1)  (cytosol)
   Genes: 411468.9.peg.1351 or 411468.9.peg.3335

98. Phosphatidylserine syntase (n-C16:1), EC 2.7.8.8
   CDP-1,2-dihexadec-9-enoylglycerol + L-serine => CMP + proton + phosphatidylserine (dihexadec-9-enoyl, n-C16:1)  (cytosol)
   Genes: 411468.9.peg.1889

99. Phosphatidylserine decarboxylase (n-C16:1), EC 4.1.1.65
   proton + phosphatidylserine (dihexadec-9-enoyl, n-C16:1) => carbon dioxide + phosphatidylethanolamine (dihexadec-9enoyl, n-C16:1)  (cytosol)
   Genes: 411468.9.peg.1888

100. Lysophospholipase L1 (2-acylglycerophosphotidate, n-C16:1)
   1-hexadec-9-enoyl-sn-glycerol 3-phosphate + Water => Glycerol 3-phosphate + proton + Hexadecenoate (n-C16:1)  (cytosol)
   Genes: 411468.9.peg.3604 or 411468.9.peg.749

101. glycerol-3-phosphate acyltransferase (C18:0), EC 2.3.1.15
   Glycerol 3-phosphate + Octadecanoyl-ACP (n-C18:0ACP) => 1-octadecanoyl-sn-glycerol 3-phosphate + acyl carrier protein  (cytosol)
   Genes: 411468.9.peg.1317 and 411468.9.peg.1379

102. 1-octadecanoyl-sn-glycerol 3-phosphate O-acyltransferase (n-C18:0), EC 2.3.1.51
   1-octadecanoyl-sn-glycerol 3-phosphate + Octadecanoyl-ACP (n-C18:0ACP) => acyl carrier protein + 1,2-dioctadecanoyl-sn-glycerol 3-phosphate  (cytosol)
   Genes: 411468.9.peg.2205 or 411468.9.peg.2915

103. Lysophospholipase L1 (2-acylglycerophosphotidate, n-C18:0)
   1-octadecanoyl-sn-glycerol 3-phosphate + Water => Glycerol 3-phosphate + proton + octadecanoate (n-C18:0)  (cytosol)
   Genes: 411468.9.peg.3604 or 411468.9.peg.749

104. glycerol-3-phosphate acyltransferase (C18:1), EC 2.3.1.15
   Glycerol 3-phosphate + cis-octadec-11-enoyl-[acyl-carrier protein] (n-C18:1) => 1-octadec-11-enoyl-sn-glycerol 3-phosphate + acyl carrier protein  (cytosol)
   Genes: 411468.9.peg.1317 and 411468.9.peg.1379

105. 1-octadec-7-enoyl-sn-glycerol 3-phosphate O-acyltransferase (n-C18:1), EC 2.3.1.51
   1-octadec-11-enoyl-sn-glycerol 3-phosphate + cis-octadec-11-enoyl-[acyl-carrier protein] (n-C18:1) => acyl carrier protein + 1,2-dioctadec-11-enoyl-sn-glycerol 3-phosphate  (cytosol)
   Genes: 411468.9.peg.2205 or 411468.9.peg.2915

106. CDP-diacylglycerol synthetase (n-C18:1), EC 2.7.7.41
   CTP + proton + 1,2-dioctadec-11-enoyl-sn-glycerol 3-phosphate => CDP-1,2-dioctadec-11-enoylglycerol + Diphosphate  (cytosol)
   Genes: 411468.9.peg.2275

107. Phosphatidylglycerol synthase (n-C18:1), EC 2.7.8.5
   CDP-1,2-dioctadec-11-enoylglycerol + Glycerol 3-phosphate => CMP + proton + Phosphatidylglycerophosphate (dioctadec-11-enoyl, n-C18:1)  (cytosol)
   Genes: 411468.9.peg.1351 or 411468.9.peg.3335

108. Phosphatidylserine syntase (n-C18:1), EC 2.7.8.8
   CDP-1,2-dioctadec-11-enoylglycerol + L-serine => CMP + proton + phosphatidylserine (dioctadec-11-enoyl, n-C18:1)  (cytosol)
   Genes: 411468.9.peg.1889

109. Phosphatidylserine decarboxylase (n-C18:1), EC 4.1.1.65
   proton + phosphatidylserine (dioctadec-11-enoyl, n-C18:1) => carbon dioxide + phosphatidylethanolamine (dioctadec-11-enoyl, n-C18:1)  (cytosol)
   Genes: 411468.9.peg.1888

110. Lysophospholipase L1 (2-acylglycerophosphotidate, n-C18:1)
   1-octadec-11-enoyl-sn-glycerol 3-phosphate + Water => Glycerol 3-phosphate + proton + octadecenoate (n-C18:1)  (cytosol)
   Genes: 411468.9.peg.3604 or 411468.9.peg.749

111. Glycerol-3-Phosphate Dehydrogenase (NAD), EC 1.1.1.8, 1.1.1.94
   Glycerol 3-phosphate + Nicotinamide adenine dinucleotide <=> Dihydroxyacetone phosphate + proton + Nicotinamide adenine dinucleotide - reduced  (cytosol)
   Genes: 411468.9.peg.1378

112. glycerol-3-phosphate dehydrogenase (NADP), EC 1.1.1.94
   Glycerol 3-phosphate + Nicotinamide adenine dinucleotide phosphate <=> Dihydroxyacetone phosphate + proton + Nicotinamide adenine dinucleotide phosphate - reduced  (cytosol)
   Genes: 411468.9.peg.1378

113. diacylglycerol kinase (n-C12:0)
   1,2-Diacyl-sn-glycerol (didodecanoyl, n-C12:0) + ATP => ADP + proton + 1,2-didodecanoyl-sn-glycerol 3-phosphate  (cytosol)
   Genes: 411468.9.peg.2142

114. diacylglycerol kinase (n-C14:0)
   1,2-Diacyl-sn-glycerol (ditetradecanoyl, n-C14:0) + ATP => ADP + proton + 1,2-ditetradecanoyl-sn-glycerol 3-phosphate  (cytosol)
   Genes: 411468.9.peg.2142

115. diacylglycerol kinase (n-C14:1)
   1,2-Diacyl-sn-glycerol (ditetradec-7-enoyl, n-C14:1) + ATP => ADP + proton + 1,2-ditetradec-7-enoyl-sn-glycerol 3-phosphate  (cytosol)
   Genes: 411468.9.peg.2142

116. diacylglycerol kinase (n-C16:0), EC 2.7.1.107
   1,2-Diacyl-sn-glycerol (dihexadecanoyl, n-C16:0) + ATP => ADP + proton + 1,2-dihexadecanoyl-sn-glycerol 3-phosphate  (cytosol)
   Genes: 411468.9.peg.2142

117. diacylglycerol kinase (n-C16:1)
   1,2-Diacyl-sn-glycerol (dihexadec-9-enoyl, n-C16:1) + ATP => ADP + proton + 1,2-dihexadec-9-enoyl-sn-glycerol 3-phosphate  (cytosol)
   Genes: 411468.9.peg.2142

118. diacylglycerol kinase (n-C18:0)
   1,2-Diacyl-sn-glycerol (dioctadecanoyl, n-C18:0) + ATP => ADP + proton + 1,2-dioctadecanoyl-sn-glycerol 3-phosphate  (cytosol)
   Genes: 411468.9.peg.2142

119. diacylglycerol kinase (n-C18:1)
   1,2-Diacyl-sn-glycerol (dioctadec-11-enoyl, n-C18:1) + ATP => ADP + proton + 1,2-dioctadec-11-enoyl-sn-glycerol 3-phosphate  (cytosol)
   Genes: 411468.9.peg.2142

120. dihydroxyacetone kinase, EC 2.7.1.29
   ATP + glycerone => ADP + Dihydroxyacetone phosphate + proton  (cytosol)
   Genes: (411468.9.peg.1477 and 411468.9.peg.1478) or 411468.9.peg.2134

121. Glycerophosphodiester Phosphodiesterase (Glycerophosphocholine), EC 3.1.4.2, 3.1.4.46
   sn-Glycero-3-phosphocholine + Water => Choline + Glycerol 3-phosphate + proton  (cytosol)
   Genes: 411468.9.peg.2310

122. anteisoheptadecanoyl-Diacylglycerol kinase
   1,2-Dianteisoheptadecanoyl-sn-glycerol + ATP => ADP + proton + 1,2-dianteisoheptadecanoyl-sn-glycerol 3-phosphate (14-methyl-hexadecanoyl, anteiso-C17)  (cytosol)
   Genes: 411468.9.peg.2142

123. anteisopentadecanoyl-Diacylglycerol kinase
   1,2-Dianteisopentadecanoyl-sn-glycerol + ATP => ADP + proton + 1,2-dianteisopentadecanoyl-sn-glycerol 3-phosphate (12-methyl-tetradecanoyl, anteiso-C15)  (cytosol)
   Genes: 411468.9.peg.2142

124. isoheptadecanoyl-Diacylglycerol kinase
   1,2-Diisoheptadecanoyl-sn-glycerol + ATP => ADP + proton + 1,2-diisoheptadecanoyl-sn-glycerol 3-phosphate (15-methyl-hexadecanoyl, iso-C17)  (cytosol)
   Genes: 411468.9.peg.2142

125. isohexadecanoyl-Diacylglycerol kinase
   1,2-Diisohexadecanoyl-sn-glycerol + ATP => ADP + proton + 1,2-diisohexadecanoyl-sn-glycerol 3-phosphate (14-methyl-pentadecanoyl, iso-C16)  (cytosol)
   Genes: 411468.9.peg.2142

126. isopentadecanoyl-Diacylglycerol kinase
   1,2-Diisopentadecanoyl-sn-glycerol + ATP => ADP + proton + 1,2-diisopentadecanoyl-sn-glycerol 3-phosphate (13-methyl-tetradecanoyl, iso-C15)  (cytosol)
   Genes: 411468.9.peg.2142

127. isotetradecanoyl-Diacylglycerol kinase
   1,2-Diisotetradecanoyl-sn-glycerol + ATP => ADP + proton + 1,2-diisotetradecanoyl-sn-glycerol 3-phosphate (12-methyl-tridecanoyl, iso-C14)  (cytosol)
   Genes: 411468.9.peg.2142

128. Lysophospholipase L1 (2-acylglycerophosphoethanolamine, n-C12:0)
   1-Acyl-sn-glycero-3-phosphoethanolamine (n-C12:0) + Water => laurate + sn-Glycero-3-phosphoethanolamine + proton  (cytosol)
   Genes: 411468.9.peg.3604 or 411468.9.peg.749

129. Glycerophosphodiester phosphodiesterase (Glycerophosphoethanolamine), EC 3.1.4.2, 3.1.4.46
   sn-Glycero-3-phosphoethanolamine + Water => Ethanolamine + Glycerol 3-phosphate + proton  (cytosol)
   Genes: 411468.9.peg.2310

130. Lysophospholipase L1 (2-acylglycerophosphoethanolamine, n-C14:0)
   1-Acyl-sn-glycero-3-phosphoethanolamine (n-C14:0) + Water => sn-Glycero-3-phosphoethanolamine + proton + tetradecanoate (n-C14:0)  (cytosol)
   Genes: 411468.9.peg.3604 or 411468.9.peg.749

131. Lysophospholipase L1 (2-acylglycerophosphoethanolamine, n-C14:1)
   1-Acyl-sn-glycero-3-phosphoethanolamine (n-C14:1) + Water => sn-Glycero-3-phosphoethanolamine + proton + tetradecenoate (n-C14:1)  (cytosol)
   Genes: 411468.9.peg.3604 or 411468.9.peg.749

132. Lysophospholipase L1 (2-acylglycerophosphoethanolamine, n-C16:0)
   1-Acyl-sn-glycero-3-phosphoethanolamine (n-C16:0) + Water => sn-Glycero-3-phosphoethanolamine + proton + Hexadecanoate (n-C16:0)  (cytosol)
   Genes: 411468.9.peg.3604 or 411468.9.peg.749

133. Lysophospholipase L1 (2-acylglycerophosphoethanolamine, n-C16:1)
   1-Acyl-sn-glycero-3-phosphoethanolamine (n-C16:1) + Water => sn-Glycero-3-phosphoethanolamine + proton + Hexadecenoate (n-C16:1)  (cytosol)
   Genes: 411468.9.peg.3604 or 411468.9.peg.749

134. Lysophospholipase L1 (2-acylglycerophosphoethanolamine, n-C18:0)
   1-Acyl-sn-glycero-3-phosphoethanolamine (n-C18:0) + Water => sn-Glycero-3-phosphoethanolamine + proton + octadecanoate (n-C18:0)  (cytosol)
   Genes: 411468.9.peg.3604 or 411468.9.peg.749

135. Lysophospholipase L1 (2-acylglycerophosphoethanolamine, n-C18:1)
   1-Acyl-sn-glycero-3-phosphoethanolamine (n-C18:1) + Water => sn-Glycero-3-phosphoethanolamine + proton + octadecenoate (n-C18:1)  (cytosol)
   Genes: 411468.9.peg.3604 or 411468.9.peg.749

136. Lysophospholipase L1 (2-acylglycerophosphoglycerol, n-C12:0)
   1-Acyl-sn-glycero-3-phosphoglycerol (n-C12:0) + Water => laurate + Glycerophosphoglycerol + proton  (cytosol)
   Genes: 411468.9.peg.3604 or 411468.9.peg.749

137. Glycerophosphodiester phosphodiesterase (Glycerophosphoglycerol), EC 3.1.4.46
   Glycerophosphoglycerol + Water => Glycerol 3-phosphate + Glycerol + proton  (cytosol)
   Genes: 411468.9.peg.2310

138. Lysophospholipase L1 (2-acylglycerophosphoglycerol, n-C14:0)
   1-Acyl-sn-glycero-3-phosphoglycerol (n-C14:0) + Water => Glycerophosphoglycerol + proton + tetradecanoate (n-C14:0)  (cytosol)
   Genes: 411468.9.peg.3604 or 411468.9.peg.749

139. Lysophospholipase L1 (2-acylglycerophosphoglycerol, n-C14:1)
   1-Acyl-sn-glycero-3-phosphoglycerol (n-C14:1) + Water => Glycerophosphoglycerol + proton + tetradecenoate (n-C14:1)  (cytosol)
   Genes: 411468.9.peg.3604 or 411468.9.peg.749

140. Lysophospholipase L1 (2-acylglycerophosphoglycerol, n-C16:0)
   1-Acyl-sn-glycero-3-phosphoglycerol (n-C16:0) + Water => Glycerophosphoglycerol + proton + Hexadecanoate (n-C16:0)  (cytosol)
   Genes: 411468.9.peg.3604 or 411468.9.peg.749

141. Lysophospholipase L1 (2-acylglycerophosphoglycerol, n-C16:1)
   1-Acyl-sn-glycero-3-phosphoglycerol (n-C16:1) + Water => Glycerophosphoglycerol + proton + Hexadecenoate (n-C16:1)  (cytosol)
   Genes: 411468.9.peg.3604 or 411468.9.peg.749

142. Lysophospholipase L1 (2-acylglycerophosphoglycerol, n-C18:0)
   1-Acyl-sn-glycero-3-phosphoglycerol (n-C18:0) + Water => Glycerophosphoglycerol + proton + octadecanoate (n-C18:0)  (cytosol)
   Genes: 411468.9.peg.3604 or 411468.9.peg.749

143. Lysophospholipase L1 (2-acylglycerophosphoglycerol, n-C18:1)
   1-Acyl-sn-glycero-3-phosphoglycerol (n-C18:1) + Water => Glycerophosphoglycerol + proton + octadecenoate (n-C18:1)  (cytosol)
   Genes: 411468.9.peg.3604 or 411468.9.peg.749

144. Lysophospholipase L2 (2-acylglycerophosphotidate, n-C12:0), EC 3.1.1.5
   2-dodecanoyl-sn-glycerol 3-phosphate + Water => laurate + Glycerol 3-phosphate + 2 proton  (cytosol)
   Genes: 411468.9.peg.3604 or 411468.9.peg.749

145. Lysophospholipase L2 (2-acylglycerophosphotidate, n-C14:0), EC 3.1.1.5
   2-tetradecanoyl-sn-glycerol 3-phosphate + Water => Glycerol 3-phosphate + 2 proton + tetradecanoate (n-C14:0)  (cytosol)
   Genes: 411468.9.peg.3604 or 411468.9.peg.749

146. Lysophospholipase L2 (2-acylglycerophosphotidate, n-C14:1), EC 3.1.1.5
   2-tetradec-7-enoyl-sn-glycerol 3-phosphate + Water => Glycerol 3-phosphate + 2 proton + tetradecenoate (n-C14:1)  (cytosol)
   Genes: 411468.9.peg.3604 or 411468.9.peg.749

147. Lysophospholipase L2 (2-acylglycerophosphotidate, n-C16:0), EC 3.1.1.5
   2-hexadecanoyl-sn-glycerol 3-phosphate + Water => Glycerol 3-phosphate + 2 proton + Hexadecanoate (n-C16:0)  (cytosol)
   Genes: 411468.9.peg.3604 or 411468.9.peg.749

148. Lysophospholipase L2 (2-acylglycerophosphotidate, n-C16:1)
   2-hexadec-9-enoyl-sn-glycerol 3-phosphate + Water => Glycerol 3-phosphate + 2 proton + Hexadecenoate (n-C16:1)  (cytosol)
   Genes: 411468.9.peg.3604 or 411468.9.peg.749

149. Lysophospholipase L2 (2-acylglycerophosphotidate, n-C18:0), EC 3.1.1.5
   2-octadecanoyl-sn-glycerol 3-phosphate + Water => Glycerol 3-phosphate + 2 proton + octadecanoate (n-C18:0)  (cytosol)
   Genes: 411468.9.peg.3604 or 411468.9.peg.749

150. Lysophospholipase L2 (2-acylglycerophosphotidate, n-C18:1)
   2-octadec-11-enoyl-sn-glycerol 3-phosphate + Water => Glycerol 3-phosphate + 2 proton + octadecenoate (n-C18:1)  (cytosol)
   Genes: 411468.9.peg.3604 or 411468.9.peg.749

151. Lysophospholipase L2 (2-acylglycerophosphoethanolamine, n-C12:0)
   2-Acyl-sn-glycero-3-phosphoethanolamine (n-C12:0) + Water => laurate + sn-Glycero-3-phosphoethanolamine + proton  (cytosol)
   Genes: 411468.9.peg.3604 or 411468.9.peg.749

152. Lysophospholipase L2 (2-acylglycerophosphoethanolamine, n-C14:0)
   2-Acyl-sn-glycero-3-phosphoethanolamine (n-C14:0) + Water => sn-Glycero-3-phosphoethanolamine + proton + tetradecanoate (n-C14:0)  (cytosol)
   Genes: 411468.9.peg.3604 or 411468.9.peg.749

153. Lysophospholipase L2 (2-acylglycerophosphoethanolamine, n-C14:1)
   2-Acyl-sn-glycero-3-phosphoethanolamine (n-C14:1) + Water => sn-Glycero-3-phosphoethanolamine + proton + tetradecenoate (n-C14:1)  (cytosol)
   Genes: 411468.9.peg.3604 or 411468.9.peg.749

154. Lysophospholipase L2 (2-acylglycerophosphoethanolamine, n-C16:0), EC 3.1.1.5
   2-Acyl-sn-glycero-3-phosphoethanolamine (n-C16:0) + Water => sn-Glycero-3-phosphoethanolamine + proton + Hexadecanoate (n-C16:0)  (cytosol)
   Genes: 411468.9.peg.3604 or 411468.9.peg.749

155. Lysophospholipase L2 (2-acylglycerophosphoethanolamine, n-C16:1)
   2-Acyl-sn-glycero-3-phosphoethanolamine (n-C16:1) + Water => sn-Glycero-3-phosphoethanolamine + proton + Hexadecenoate (n-C16:1)  (cytosol)
   Genes: 411468.9.peg.3604 or 411468.9.peg.749

156. Lysophospholipase L2 (2-acylglycerophosphoethanolamine, n-C18:0), EC 3.1.1.5
   2-Acyl-sn-glycero-3-phosphoethanolamine (n-C18:0) + Water => sn-Glycero-3-phosphoethanolamine + proton + octadecanoate (n-C18:0)  (cytosol)
   Genes: 411468.9.peg.3604 or 411468.9.peg.749

157. Lysophospholipase L2 (2-acylglycerophosphoethanolamine, n-C18:1)
   2-Acyl-sn-glycero-3-phosphoethanolamine (n-C18:1) + Water => sn-Glycero-3-phosphoethanolamine + proton + octadecenoate (n-C18:1)  (cytosol)
   Genes: 411468.9.peg.3604 or 411468.9.peg.749

158. Lysophospholipase L2 (2-acylglycerophosphoglycerol, n-C12:0)
   2-Acyl-sn-glycero-3-phosphoglycerol (n-C12:0) + Water => laurate + Glycerophosphoglycerol + proton  (cytosol)
   Genes: 411468.9.peg.3604 or 411468.9.peg.749

159. Lysophospholipase L2 (2-acylglycerophosphoglycerol, n-C14:0)
   2-Acyl-sn-glycero-3-phosphoglycerol (n-C14:0) + Water => Glycerophosphoglycerol + proton + tetradecanoate (n-C14:0)  (cytosol)
   Genes: 411468.9.peg.3604 or 411468.9.peg.749

160. Lysophospholipase L2 (2-acylglycerophosphoglycerol, n-C14:1)
   2-Acyl-sn-glycero-3-phosphoglycerol (n-C14:1) + Water => Glycerophosphoglycerol + proton + tetradecenoate (n-C14:1)  (cytosol)
   Genes: 411468.9.peg.3604 or 411468.9.peg.749

161. Lysophospholipase L2 (2-acylglycerophosphoglycerol, n-C16:0)
   2-Acyl-sn-glycero-3-phosphoglycerol (n-C16:0) + Water => Glycerophosphoglycerol + proton + Hexadecanoate (n-C16:0)  (cytosol)
   Genes: 411468.9.peg.3604 or 411468.9.peg.749

162. Lysophospholipase L2 (2-acylglycerophosphoglycerol, n-C16:1)
   2-Acyl-sn-glycero-3-phosphoglycerol (n-C16:1) + Water => Glycerophosphoglycerol + proton + Hexadecenoate (n-C16:1)  (cytosol)
   Genes: 411468.9.peg.3604 or 411468.9.peg.749

163. Lysophospholipase L2 (2-acylglycerophosphoglycerol, n-C18:0)
   2-Acyl-sn-glycero-3-phosphoglycerol (n-C18:0) + Water => Glycerophosphoglycerol + proton + octadecanoate (n-C18:0)  (cytosol)
   Genes: 411468.9.peg.3604 or 411468.9.peg.749

164. Lysophospholipase L2 (2-acylglycerophosphoglycerol, n-C18:1)
   2-Acyl-sn-glycero-3-phosphoglycerol (n-C18:1) + Water => Glycerophosphoglycerol + proton + octadecenoate (n-C18:1)  (cytosol)
   Genes: 411468.9.peg.3604 or 411468.9.peg.749